Reactions with no subsystem in Bradyrhizobium diazoefficiens USDA 110 (part 4 of 4)
Subsystem of Bradyrhizobium japonicum USDA 110 SEED model (ModelSEED/ProjectNotebooks), a genome-scale metabolic model of Bradyrhizobium diazoefficiens USDA 110. It holds 679 reactions and 566 genes.

517. acyl-CoA dehydrogenase (hexanoyl-CoA), EC 1.3.99.3
   NADH + H+ + (2E)-Hexenoyl-CoA → NAD + Hexanoyl-CoA  (cytosol)
   Genes: peg.2426 or peg.4419 or peg.5737 or peg.6377 or peg.6791 or peg.981

518. NADPH:NAD+ oxidoreductase (B-specific), EC 1.6.1.1
   NAD + NADPH ⇌ NADH + NADP  (cytosol)
   Genes: peg.7124 and peg.7125 and peg.7126

519. Propanoate:CoA ligase (ADP-forming), EC 6.2.1.13
   ATP + CoA + Propionate ⇌ ADP + Phosphate + Propionyl-CoA  (cytosol)
   Genes: peg.1309 or peg.3958 or peg.573 or peg.7367

520. Nickel-ABC transport, EC 3.6.3.24, 7.2.2.i
   H2O [cytosol] + ATP [cytosol] + Ni2+ [extracellular] → ADP [cytosol] + Phosphate [cytosol] + H+ [cytosol] + Ni2+ [cytosol]
   Genes: peg.6910 or peg.6949

521. Dipeptide transport via ABC system (gly-asp), EC 3.6.3.23
   H2O [cytosol] + ATP [cytosol] + gly-asp-L [extracellular] → ADP [cytosol] + Phosphate [cytosol] + H+ [cytosol] + gly-asp-L [cytosol]
   Genes: peg.1037 or (peg.1426 and peg.1428) or peg.3344 or peg.990

522. cysteate transport via ABC system
   H2O [cytosol] + ATP [cytosol] + L-Cysteate [extracellular] → ADP [cytosol] + Phosphate [cytosol] + H+ [cytosol] + L-Cysteate [cytosol]
   Genes: peg.6450 or (peg.6453 and peg.6454 and peg.6456) or (peg.7008 and peg.7009 and peg.7011) or peg.919

523. Mercury (Hg+2) ABC transporter
   H2O [cytosol] + ATP [cytosol] + Hg2+ [cytosol] → ADP [cytosol] + Phosphate [cytosol] + H+ [cytosol] + Hg2+ [extracellular]
   Genes: peg.700

524. butanesulfonate transport via ABC system
   H2O [cytosol] + ATP [cytosol] + butanesulfonate [extracellular] → ADP [cytosol] + Phosphate [cytosol] + H+ [cytosol] + butanesulfonate [cytosol]
   Genes: peg.6450 or (peg.6453 and peg.6454 and peg.6456) or (peg.7008 and peg.7009 and peg.7011) or peg.919

525. FMNH2-dependent monooxygenase (butanesulfonate), EC 1.14.14.5
   O2 + flavin_mononucleotide reduced_C17H22N4O9P + butanesulfonate → H2O + FMN + Sulfite + Butanal  (cytosol)
   Genes: peg.6451

526. ATP pyrophosphate-lyase (cyclizing), EC 4.6.1.1
   ATP → PPi + cAMP  (cytosol)
   Genes: peg.570

527. Nitrous-oxide:(acceptor) oxidoreductase (NO-forming), EC 1.7.99.7
   NADH + 2 H+ + 2 NO ⇌ H2O + NAD + Nitrous oxide  (cytosol)
   Genes: peg.3214 and peg.3215

528. Nitrogen:(NAD) oxidoreductase (N2O-forming), EC 1.7.99.6
   NADH + Nitrous oxide → H2O + NAD + N2  (cytosol)
   Genes: peg.315

529. ATP:GTP 3'-pyrophosphotransferase, EC 2.7.6.5
   ATP + GTP ⇌ AMP + Guanosine 5'-triphosphate,3'-diphosphate  (cytosol)
   Genes: peg.5065

530. galactarate transport in via proton symport, EC 2.A.3.1.-
   H+ [extracellular] + D-Mucic acid [extracellular] ⇌ H+ [cytosol] + D-Mucic acid [cytosol]
   Genes: peg.5869

531. hexanesulfonate transport via ABC system
   H2O [cytosol] + ATP [cytosol] + hexanesulfonate [extracellular] → ADP [cytosol] + Phosphate [cytosol] + H+ [cytosol] + hexanesulfonate [cytosol]
   Genes: peg.6450 or (peg.6453 and peg.6454 and peg.6456) or (peg.7008 and peg.7009 and peg.7011) or peg.919

532. FMN-dependent monooxygenase (hexanesulfonate)
   O2 + flavin_mononucleotide reduced_C17H22N4O9P + hexanesulfonate → H2O + FMN + Sulfite + hexanal  (cytosol)
   Genes: peg.6451

533. citrate uptake, EC 2.A.1.6.-
   H+ [cytosol] + Citrate [cytosol] → H+ [extracellular] + Citrate [extracellular]
   Genes: peg.7963

534. CDP-diacylglycerol synthetase (n-C14:1), EC 2.7.7.41
   CTP + 1,2-ditetradec-7-enoyl-sn-glycerol 3-phosphate ⇌ PPi + CDP-1,2-ditetradec-7-enoylglycerol  (cytosol)
   Genes: peg.4856

535. Phosphatidylserine syntase (n-C14:1), EC 2.7.8.8
   L-Serine + CDP-1,2-ditetradec-7-enoylglycerol → CMP + H+ + phosphatidylserine ditetradec-7-enoyl  (cytosol)
   Genes: peg.3797

536. Phosphatidylserine decarboxylase (n-C14:1), EC 4.1.1.65
   2 H+ + phosphatidylserine ditetradec-7-enoyl ⇌ CO2 + phosphatidylethanolamine ditetradec-7-enoyl  (cytosol)
   Genes: peg.3796

537. L-lactate reversible transport via proton symport
   H+ [extracellular] + L-Lactate [extracellular] ⇌ H+ [cytosol] + L-Lactate [cytosol]
   Genes: peg.7536

538. Undecaprenyl-diphospho-N-acetylmuramoyl-(N-acetylglucosamine)-, EC 6.3.1.2
   ATP + NH3 + Undecaprenyl-diphospho-N-acetylmuramoyl-(N-acetylglucosamine)-L-alanyl-D-glutamyl-L-lysyl-D-alanyl-D-alanine → ADP + Phosphate + H+ + Undecaprenyl-diphospho-N-acetylmuramoyl-(N-acetylglucosamine)-L-alanyl-D-glutaminyl-L-lysyl-D-alanyl-D-alanine  (cytosol)
   Genes: peg.4835 or peg.4949

539. Dipeptide transport via ABC system (ala-gly), EC 3.6.3.23, 3.A.1.5.-
   H2O [cytosol] + ATP [cytosol] + L-alanylglycine [extracellular] → ADP [cytosol] + Phosphate [cytosol] + H+ [cytosol] + L-alanylglycine [cytosol]
   Genes: peg.1037 or (peg.1426 and peg.1428) or peg.3344 or peg.990

540. MOPS transport via ABC system
   H2O [cytosol] + ATP [cytosol] + MOPS [extracellular] → ADP [cytosol] + Phosphate [cytosol] + H+ [cytosol] + MOPS [cytosol]
   Genes: peg.6450 or (peg.6453 and peg.6454 and peg.6456) or (peg.7008 and peg.7009 and peg.7011) or peg.919

541. (S)-Hydroxydecanoyl-CoA hydro-lyase, EC 4.2.1.17
   (S)-Hydroxydecanoyl-CoA ⇌ H2O + (2E)-Decenoyl-CoA  (cytosol)
   Genes: peg.143 or peg.2230 or peg.2428 or peg.2655 or peg.2830 or peg.2943 or peg.2946 or peg.2952 or peg.4369 or peg.552 or peg.6036 or peg.6043 or peg.6081 or peg.7821 or peg.7844 or peg.7901 or peg.7955

542. acyl-CoA dehydrogenase (decanoyl-CoA), EC 1.3.99.3
   NADH + H+ + (2E)-Decenoyl-CoA → NAD + Decanoyl-CoA  (cytosol)
   Genes: peg.2426 or peg.4419 or peg.5737 or peg.6377 or peg.6791 or peg.981

543. O-Phospho-4-hydroxy-L-threonine phospho-lyase (adding water), EC 4.2.3.1
   H2O + 4-(Phosphonooxy)-threonine → Phosphate + H+ + 4-Hydroxy-L-threonine  (cytosol)
   Genes: peg.1181 or peg.4777 or peg.7236

544. 4-Guanidinobutanamide amidohydrolase, EC 3.5.1.4
   H2O + 4-Guanidinobutanamide → NH3 + 4-Guanidinobutanoate  (cytosol)
   Genes: peg.973

545. Guanosine-3',5'-bis(diphosphate) 3'-pyrophosphohydrolase, EC 3.1.7.2
   H2O + Guanosine 3',5'-bis(diphosphate) → PPi + GDP  (cytosol)
   Genes: peg.5065

546. Thiamine transport in via proton symport
   H+ [extracellular] + Thiamin [extracellular] → H+ [cytosol] + Thiamin [cytosol]
   Genes: peg.3347

547. ATP:thiamin pyrophosphotransferase, EC 2.7.6.2
   ATP + Thiamin ⇌ AMP + TPP  (cytosol)
   Genes: GAP FILLING

548. 2-phenylacetamide amidohydrolase, EC 3.5.1.4
   H2O + H+ + 2-Phenylacetamide ⇌ NH3 + PACT  (cytosol)
   Genes: peg.973

549. Phenylacetate:CoA ligase, EC 6.2.1.30
   ATP + CoA + PACT → PPi + AMP + Phenylacetyl-CoA  (cytosol)
   Genes: peg.2897

550. cytochrome oxidase bo3 (ubiquinol-8: 2.5 protons)
   0.5 O2 [cytosol] + 2.5 H+ [cytosol] + Ubiquinol-8 [cytosol] → H2O [cytosol] + 2.5 H+ [extracellular] + Ubiquinone-8 [cytosol]
   Genes: (peg.149 and peg.150 and peg.151 and peg.152) or (peg.2485 and peg.2486) or (peg.2714 and peg.2715 and peg.2716 and peg.2717) or (peg.282 and peg.283) or (peg.3728 and peg.3729) or peg.512

551. cytochrome-c oxidase (H+/e- = 2), EC 1.9.3.1
   0.5 O2 [cytosol] + 6 H+ [cytosol] + 2 Cytochrome c2+ [cytosol] ⇌ H2O [cytosol] + 4 H+ [extracellular] + 2 Cytochrome c3+ [cytosol]
   Genes: peg.1170 and peg.1171 and peg.1175

552. Thiosulfate-ABC transport, EC 3.6.3.25, 7.3.2.d
   H2O [cytosol] + ATP [cytosol] + H2S2O3 [extracellular] → ADP [cytosol] + Phosphate [cytosol] + H+ [cytosol] + H2S2O3 [cytosol]
   Genes: peg.1482 or peg.1485

553. Proton sodium antiport
   H+ [cytosol] + Na+ [extracellular] ⇌ H+ [extracellular] + Na+ [cytosol]
   Genes: peg.1306 or peg.2614 or peg.8168

554. CDP-diacylglycerol synthetase (n-C12:0), EC 2.7.7.41
   CTP + 1,2-didodecanoyl-sn-glycerol 3-phosphate ⇌ PPi + CDP-1,2-didodecanoylglycerol  (cytosol)
   Genes: peg.4856

555. Phosphatidylserine syntase (n-C12:0), EC 2.7.8.8
   L-Serine + CDP-1,2-didodecanoylglycerol → CMP + H+ + phosphatidylserine didodecanoyl  (cytosol)
   Genes: peg.3797

556. Phosphatidylserine decarboxylase (n-C12:0), EC 4.1.1.65
   2 H+ + phosphatidylserine didodecanoyl ⇌ CO2 + phosphatidylethanolamine didodecanoyl  (cytosol)
   Genes: peg.3796

557. Dipeptide transport via ABC system (gly-met), EC 3.6.3.23, 3.A.1.5.-
   H2O [cytosol] + ATP [cytosol] + Gly-Met [extracellular] → ADP [cytosol] + Phosphate [cytosol] + H+ [cytosol] + Gly-Met [cytosol]
   Genes: peg.1037 or (peg.1426 and peg.1428) or peg.3344 or peg.990

558. Uracil ion-coupled transport, EC 2.A.40.-.-
   H+ [extracellular] + Uracil [extracellular] ⇌ H+ [cytosol] + Uracil [cytosol]
   Genes: peg.3347

559. mRNA synthesis
   0.7706 ATP + 0.9496 GTP + 0.5853 CTP + 0.6331 UTP ⇌ 2.9386 PPi + mRNA  (cytosol)
   Genes: peg.2469 and peg.486 and peg.5061 and peg.5376 and peg.5409 and peg.5410 and peg.6995 and peg.7349 and peg.785 and peg.8097

560. UDP-N-acetyl-D-glucosamine 4-epimerase, EC 5.1.3.7
   UDP-N-acetylglucosamine ⇌ UDP-N-acetyl-D-galactosamine  (cytosol)
   Genes: peg.3666 or peg.5421 or peg.5931 or peg.5989 or peg.6312 or peg.7578

561. alpha-D-Glucose 6-phosphate ketol-isomerase, EC 5.1.3.15
   D-glucose-6-phosphate ⇌ beta-D-Glucose 6-phosphate  (cytosol)
   Genes: peg.6758

562. (S)-Hydroxyhexanoyl-CoA:NAD+ oxidoreductase, EC 1.1.1.35
   NAD + (S)-Hydroxyhexanoyl-CoA ⇌ NADH + H+ + 3-Oxohexanoyl-CoA  (cytosol)
   Genes: peg.7821

563. Dipeptide transport via ABC system (ala-his), EC 3.6.3.23, 3.A.1.5.-
   H2O [cytosol] + ATP [cytosol] + Ala-His [extracellular] → ADP [cytosol] + Phosphate [cytosol] + H+ [cytosol] + Ala-His [cytosol]
   Genes: peg.1037 or (peg.1426 and peg.1428) or peg.3344 or peg.990

564. arginine/ornithine antiporter
   L-Arginine [extracellular] + Ornithine [cytosol] ⇌ L-Arginine [cytosol] + Ornithine [extracellular]
   Genes: peg.7311 or peg.7323

565. CDP-diacylglycerol synthetase (n-C16:0), EC 2.7.7.41
   CTP + 1,2-dihexadecanoyl-sn-glycerol 3-phosphate ⇌ PPi + CDP-1,2-dihexadecanoylglycerol  (cytosol)
   Genes: peg.4856

566. Phosphatidylserine syntase (n-C16:0), EC 2.7.8.8
   L-Serine + CDP-1,2-dihexadecanoylglycerol → CMP + H+ + phosphatidylserine dihexadecanoyl  (cytosol)
   Genes: peg.3797

567. Phosphatidylserine decarboxylase (n-C16:0), EC 4.1.1.65
   2 H+ + phosphatidylserine dihexadecanoyl ⇌ CO2 + phosphatidylethanolamine dihexadecanoyl  (cytosol)
   Genes: peg.3796

568. (S)-3-Hydroxyhexadecanoyl-CoA hydro-lyase, EC 4.2.1.17
   (S)-3-Hydroxyhexadecanoyl-CoA ⇌ H2O + (2E)-Hexadecenoyl-CoA  (cytosol)
   Genes: peg.143 or peg.2230 or peg.2428 or peg.2655 or peg.2830 or peg.2943 or peg.2946 or peg.2952 or peg.4369 or peg.552 or peg.6036 or peg.6043 or peg.6081 or peg.7821 or peg.7844 or peg.7901 or peg.7955

569. acyl-CoA dehydrogenase (hexadecanoyl-CoA), EC 1.3.99.3
   NADH + H+ + (2E)-Hexadecenoyl-CoA → NAD + Palmitoyl-CoA  (cytosol)
   Genes: peg.2426 or peg.4419 or peg.5737 or peg.6377 or peg.6791 or peg.981

570. D-Xylose-ABC transport
   H2O [cytosol] + ATP [cytosol] + Xylose [extracellular] → ADP [cytosol] + Phosphate [cytosol] + H+ [cytosol] + Xylose [cytosol]
   Genes: peg.5782 and peg.5783

571. CDP-diacylglycerol synthetase (n-C18:1), EC 2.7.7.41
   CTP + 1,2-dioctadec-11-enoyl-sn-glycerol 3-phosphate ⇌ PPi + CDP-1,2-dioctadec-11-enoylglycerol  (cytosol)
   Genes: peg.4856

572. Phosphatidylserine syntase (n-C18:1), EC 2.7.8.8
   L-Serine + CDP-1,2-dioctadec-11-enoylglycerol → CMP + H+ + phosphatidylserine dioctadec-11-enoyl  (cytosol)
   Genes: peg.3797

573. Phosphatidylserine decarboxylase (n-C18:1), EC 4.1.1.65
   2 H+ + phosphatidylserine dioctadec-11-enoyl ⇌ CO2 + phosphatidylethanolamine dioctadec-11-enoyl  (cytosol)
   Genes: peg.3796

574. Gly-Leu ABC transporters, EC 3.A.1.5.-
   H2O [cytosol] + ATP [cytosol] + Gly-Leu [extracellular] → ADP [cytosol] + Phosphate [cytosol] + Gly-Leu [cytosol]
   Genes: peg.1037 or (peg.1426 and peg.1428) or peg.3344 or peg.990

575. L-Aspartate-ABC transport, EC 3.6.3.21
   H2O [cytosol] + ATP [cytosol] + L-Aspartate [extracellular] → ADP [cytosol] + Phosphate [cytosol] + L-Aspartate [cytosol] + H+ [cytosol]
   Genes: peg.7597 and peg.7598 and peg.7599 and peg.7600

576. salicylate,NADH:oxygen oxidoreductase, EC 1.14.13.1
   NADH + O2 + 2 H+ + 3-Methylsalicylate → H2O + NAD + CO2 + 3-Methylcatechol  (cytosol)
   Genes: peg.5591

577. Acylamide aminohydrolase, EC 3.5.1.4
   H2O + Benzamide → NH3 + Benzoate  (cytosol)
   Genes: peg.973

578. Butanoyl-CoA:oxygen 2-oxidoreductase, EC 1.3.3.6
   FAD + Butyryl-CoA ⇌ Crotonyl-CoA + FADH2  (cytosol)
   Genes: peg.4419 or peg.6363

579. Lead (Pb+2) ABC transporter
   H2O [cytosol] + ATP [cytosol] + Pb [cytosol] → ADP [cytosol] + Phosphate [cytosol] + H+ [cytosol] + Pb [extracellular]
   Genes: peg.700

580. cobalt transport in/out via permease (no H+)
   Co2+ [extracellular] → Co2+ [cytosol]
   Genes: peg.2622

581. salicylate,NADH:oxygen oxidoreductase (1-hydroxylating,, EC 1.14.13.1
   NADH + O2 + 2 H+ + SALC → H2O + NAD + CO2 + Catechol  (cytosol)
   Genes: peg.5591

582. Dipeptide transport via ABC system (ala-asp), EC 3.6.3.23, 3.A.1.5.-
   H2O [cytosol] + ATP [cytosol] + ala-L-asp-L [extracellular] → ADP [cytosol] + Phosphate [cytosol] + H+ [cytosol] + ala-L-asp-L [cytosol]
   Genes: peg.1037 or (peg.1426 and peg.1428) or peg.3344 or peg.990

583. carbamate hydro-lyase, EC 4.2.1.104
   H2O + Cyanate → Carbamate  (cytosol)
   Genes: peg.5731

584. carbamate hydro-lyase, EC 4.2.1.104
   2 H+ + Carbamate ⇌ CO2 + NH3  (cytosol)
   Genes: none (spontaneous)

585. Acetamide amidohydrolase, EC 3.5.1.4
   H2O + Acetamide → NH3 + Acetate  (cytosol)
   Genes: peg.973

586. anteisopentadecanoyl-phosphatidate cytidylyltransferase, EC 2.7.7.41
   CTP + 1,2-dianteisopentadecanoyl-sn-glycerol 3-phosphate ⇌ PPi + CDP-1,2-dianteisopentadecanoylglycerol  (cytosol)
   Genes: peg.4856

587. anteisopentadecanoyl-CDPdiacylglycerol-serine O-phosphatidyltransferase, EC 2.7.8.8
   L-Serine + CDP-1,2-dianteisopentadecanoylglycerol → CMP + H+ + Dianteisopentadecanoylphosphatidylserine  (cytosol)
   Genes: peg.3797

588. anteisopentadecanoyl-phosphatidylserine decarboxylase, EC 4.1.1.65
   2 H+ + Dianteisopentadecanoylphosphatidylserine ⇌ CO2 + Dianteisopentadecanoylphosphatidylethanolamine  (cytosol)
   Genes: peg.3796

589. FACOAL160(ISO), EC 6.2.1.3
   ATP + CoA + H+ + fa6 → PPi + AMP + fa6coa  (cytosol)
   Genes: peg.1319 or peg.1329 or peg.2948 or peg.3402 or peg.3433 or peg.4711 or peg.509 or peg.5963 or peg.7820 or peg.980

590. CDP-diacylglycerol synthetase (n-C16:1), EC 2.7.7.41
   CTP + 1,2-dihexadec-9-enoyl-sn-glycerol 3-phosphate ⇌ PPi + CDP-1,2-dihexadec-9-enoylglycerol  (cytosol)
   Genes: peg.4856

591. Phosphatidylserine syntase (n-C16:1), EC 2.7.8.8
   L-Serine + CDP-1,2-dihexadec-9-enoylglycerol → CMP + H+ + phosphatidylserine dihexadec-9-enoyl  (cytosol)
   Genes: peg.3797

592. Phosphatidylserine decarboxylase (n-C16:1), EC 4.1.1.65
   2 H+ + phosphatidylserine dihexadec-9-enoyl ⇌ CO2 + phosphatidylethanolamine dihexadec-9enoyl  (cytosol)
   Genes: peg.3796

593. maltohexaose transport via ABC system
   H2O [cytosol] + ATP [cytosol] + Maltohexaose [extracellular] → ADP [cytosol] + Phosphate [cytosol] + H+ [cytosol] + Maltohexaose [cytosol]
   Genes: peg.1895 or (peg.3917 and peg.3919 and peg.3920) or (peg.6354 and peg.6355)

594. transport of malonate [extraorganism-cytosol](secondary symport)
   Malonate [extracellular] + Na+ [extracellular] ⇌ Malonate [cytosol] + Na+ [cytosol]
   Genes: peg.1277 and peg.1278

595. malonate decarboxylase, EC 4.1.1.88, 4.1.1.89
   H+ + Malonate → CO2 + Acetate  (cytosol)
   Genes: (peg.1271 and peg.1272 and peg.1273 and peg.1274 and peg.1275 and peg.1276 and peg.8339) or (peg.263 and peg.265 and peg.266 and peg.267 and peg.268 and peg.269 and peg.270)

596. Maltose-ABC transport, EC 3.6.3.18, 3.6.3.19, 3.A.1.1.-
   H2O [cytosol] + ATP [cytosol] + Maltose [extracellular] → ADP [cytosol] + Phosphate [cytosol] + H+ [cytosol] + Maltose [cytosol]
   Genes: peg.1895 or (peg.3917 and peg.3919 and peg.3920) or (peg.6354 and peg.6355)

597. Gly-Phe ABC transporters, EC 3.A.1.5.-
   H2O [cytosol] + ATP [cytosol] + Gly-Phe [extracellular] → ADP [cytosol] + Phosphate [cytosol] + Gly-Phe [cytosol]
   Genes: peg.1037 or (peg.1426 and peg.1428) or peg.3344 or peg.990

598. L-malate transport in via proton symport, EC 2.A.56.-.-
   H+ [extracellular] + L-Malate [extracellular] ⇌ H+ [cytosol] + L-Malate [cytosol]
   Genes: peg.1718 or peg.3723 or peg.3840 or peg.4298 or peg.6145 or peg.7095 or peg.7187

599. (S)-3-Hydroxydodecanoyl-CoA hydro-lyase, EC 4.2.1.17
   (S)-3-Hydroxydodecanoyl-CoA ⇌ H2O + (2E)-Dodecenoyl-CoA  (cytosol)
   Genes: peg.143 or peg.2230 or peg.2428 or peg.2655 or peg.2830 or peg.2943 or peg.2946 or peg.2952 or peg.4369 or peg.552 or peg.6036 or peg.6043 or peg.6081 or peg.7821 or peg.7844 or peg.7901 or peg.7955

600. acyl-CoA dehydrogenase (dodecanoyl-CoA), EC 1.3.99.3
   NADH + H+ + (2E)-Dodecenoyl-CoA → NAD + Lauroyl-CoA  (cytosol)
   Genes: peg.2426 or peg.4419 or peg.5737 or peg.6377 or peg.6791 or peg.981

601. Formate:NAD+ oxidoreductase, EC 1.2.1.2
   NAD + Formate → NADH + CO2  (cytosol)
   Genes: peg.2310 or peg.280 or peg.288 or peg.3135

602. Putrescine-ABC transport, EC 3.6.3.31
   H2O [cytosol] + ATP [cytosol] + Putrescine [extracellular] → ADP [cytosol] + Phosphate [cytosol] + H+ [cytosol] + Putrescine [cytosol]
   Genes: peg.3806 and peg.6644 and peg.6645 and peg.6646 and peg.6647 and peg.7103 and peg.7104 and peg.7105

603. (S)-Hydroxyoctanoyl-CoA hydro-lyase, EC 4.2.1.17
   (S)-Hydroxyoctanoyl-CoA ⇌ H2O + (2E)-Octenoyl-CoA  (cytosol)
   Genes: peg.143 or peg.2230 or peg.2428 or peg.2655 or peg.2830 or peg.2943 or peg.2946 or peg.2952 or peg.4369 or peg.552 or peg.6036 or peg.6043 or peg.6081 or peg.7821 or peg.7844 or peg.7901 or peg.7955

604. acyl-CoA dehydrogenase (octanoyl-CoA), EC 1.3.99.3
   NADH + H+ + (2E)-Octenoyl-CoA → NAD + Octanoyl-CoA  (cytosol)
   Genes: peg.2426 or peg.4419 or peg.5737 or peg.6377 or peg.6791 or peg.981

605. (S)-Dihydroorotate:oxygen oxidoreductase, EC 1.3.3.1
   O2 + S-Dihydroorotate → H2O2 + Orotate  (cytosol)
   Genes: peg.1140

606. (S)-3-Hydroxytetradecanoyl-CoA:NAD+ oxidoreductase, EC 1.1.1.35
   NAD + (S)-3-Hydroxytetradecanoyl-CoA ⇌ NADH + H+ + 3-Oxotetradecanoyl-CoA  (cytosol)
   Genes: peg.7821

607. Dipeptide transport via ABC system (ala-thr), EC 3.A.1.5.-
   H2O [cytosol] + ATP [cytosol] + ala-L-Thr-L [extracellular] → ADP [cytosol] + Phosphate [cytosol] + H+ [cytosol] + ala-L-Thr-L [cytosol]
   Genes: peg.1037 or (peg.1426 and peg.1428) or peg.3344 or peg.990

608. Lysophospholipase L1 (2-acylglycerophosphoethanolamine, n-C18:0) (periplasm), EC 3.1.1.5
   H2O + H+ + L-2-Lysophosphatidylethanolamine → Glycerophosphoethanolamine + ocdca_C18H35O2  (cytosol)
   Genes: peg.7506

609. tricarballylate dehydrogenase
   Ubiquinone-8 + tricarballylate ⇌ cis-Aconitate + Ubiquinol-8  (cytosol)
   Genes: peg.2320 and peg.2322

610. D-Methionine-ABC transport, EC 7.4.2.j
   H2O [cytosol] + ATP [cytosol] + D-Methionine [extracellular] → ADP [cytosol] + Phosphate [cytosol] + H+ [cytosol] + D-Methionine [cytosol]
   Genes: peg.4501 and peg.4502 and peg.6903

611. Dipeptide transport via ABC system (gly-pro-L), EC 3.A.1.5.-
   H2O [cytosol] + ATP [cytosol] + gly-pro-L [extracellular] → ADP [cytosol] + Phosphate [cytosol] + H+ [cytosol] + gly-pro-L [cytosol]
   Genes: peg.1037 or (peg.1426 and peg.1428) or peg.3344 or peg.990

612. aminopeptidase, EC 3.4.11.2
   H2O + gly-pro-L → Glycine + H+ + L-Proline  (cytosol)
   Genes: peg.1431 or peg.4108 or peg.4871 or peg.8170

613. allantoin transport in via proton symport
   H+ [extracellular] + (S)(+)-Allantoin_C4H6N4O3 [extracellular] ⇌ H+ [cytosol] + (S)(+)-Allantoin_C4H6N4O3 [cytosol]
   Genes: peg.3347

614. ITP:cytidine 5'-phosphotransferase, EC 2.7.1.48
   ITP + Cytidine ⇌ CMP + IDP  (cytosol)
   Genes: peg.739

615. isotetradecanoyl-phosphatidate cytidylyltransferase, EC 2.7.7.41
   CTP + 1,2-diisotetradecanoyl-sn-glycerol 3-phosphate ⇌ PPi + CDP-1,2-diisotetradecanoylglycerol  (cytosol)
   Genes: peg.4856

616. isotetradecanoyl-CDPdiacylglycerol-serine O-phosphatidyltransferase, EC 2.7.8.8
   L-Serine + CDP-1,2-diisotetradecanoylglycerol → CMP + H+ + Diisotetradecanoylphosphatidylserine  (cytosol)
   Genes: peg.3797

617. isotetradecanoyl-phosphatidylserine decarboxylase, EC 4.1.1.65
   2 H+ + Diisotetradecanoylphosphatidylserine ⇌ CO2 + Diisotetradecanoylphosphatidylethanolamine  (cytosol)
   Genes: peg.3796

618. Nicotinate D-ribonucleotide phosphohydrolase, EC 3.1.3.5
   H2O + Nicotinate ribonucleotide → Phosphate + H+ + Nicotinate D-ribonucleoside  (cytosol)
   Genes: peg.2654

619. L-Glutamate-ABC transport, EC 3.6.3.21
   H2O [cytosol] + ATP [cytosol] + L-Glutamate [extracellular] → ADP [cytosol] + Phosphate [cytosol] + L-Glutamate [cytosol] + H+ [cytosol]
   Genes: peg.7597 and peg.7598 and peg.7599 and peg.7600

620. Nicotinamide ribonucleotide phosphohydrolase, EC 3.1.3.5
   H2O + Nicotinamide ribonucleotide → Phosphate + H+ + N-Ribosylnicotinamide  (cytosol)
   Genes: peg.2654

621. Pyrophosphate phosphohydrolase, EC 3.6.1.1
   H2O + PPi → 2 Phosphate + 2 H+  (cytosol)
   Genes: peg.548

622. PIt6, EC 2.A.20.-.-
   Phosphate [cytosol] + H+ [cytosol] → Phosphate [extracellular] + H+ [extracellular]
   Genes: peg.3022 or peg.4043

623. Taurine-ABC transport, EC 3.6.3.36, 3.A.1.17.-
   H2O [cytosol] + ATP [cytosol] + Taurine [extracellular] → ADP [cytosol] + Phosphate [cytosol] + H+ [cytosol] + Taurine [cytosol]
   Genes: peg.6450 or (peg.6453 and peg.6454 and peg.6455 and peg.6456) or (peg.7008 and peg.7009 and peg.7011) or peg.919

624. FMN-dependent monooxygenase (taurine), EC 1.14.14.5
   O2 + Taurine + flavin_mononucleotide reduced_C17H22N4O9P → H2O + FMN + Sulfite + Aminoacetaldehyde  (cytosol)
   Genes: peg.6451

625. salicylate,NADH:oxygen oxidoreductase, EC 1.14.13.1
   NADH + O2 + 2 H+ + m-Cresotic acid → H2O + NAD + CO2 + 4-Methylcatechol  (cytosol)
   Genes: peg.5591

626. Dipeptide transport via ABC system (ala-gln), EC 3.6.3.23, 3.A.1.5.-
   H2O [cytosol] + ATP [cytosol] + Ala-Gln [extracellular] → ADP [cytosol] + Phosphate [cytosol] + H+ [cytosol] + Ala-Gln [cytosol]
   Genes: peg.1037 or (peg.1426 and peg.1428) or peg.3344 or peg.990

627. D-AlanineD-Alanine ligase (ADP-forming), EC 6.3.2.4
   ATP + 2 D-Alanine → ADP + Phosphate + H+ + Ala-Ala  (cytosol)
   Genes: peg.3405 or peg.6438

628. UDP-N-acetylmuramoyl-L-alanyl-D-glutamyl-meso-2,6-, EC 6.3.2.10
   ATP + Ala-Ala + UDP-N-acetylmuramoyl-L-alanyl-D-gamma-glutamyl-meso-2-6-diaminopimelate → ADP + Phosphate + H+ + UDP-N-acetylmuramoyl-L-alanyl-D-glutamyl-6-carboxy-L-lysyl-D-alanyl- D-alanine  (cytosol)
   Genes: peg.6606

629. L-Isoleucine-ABC transport, EC 3.6.3.22
   H2O [cytosol] + ATP [cytosol] + L-Isoleucine [extracellular] → ADP [cytosol] + Phosphate [cytosol] + H+ [cytosol] + L-Isoleucine [cytosol]
   Genes: (peg.2017 and peg.2018) or (peg.3353 and peg.3354 and peg.3355 and peg.3356 and peg.3357) or (peg.3614 and peg.3615 and peg.3616 and peg.3617 and peg.3618) or (peg.5671 and peg.5672 and peg.5673 and peg.5674) or peg.5964 or (peg.6896 and peg.6897 and peg.6898)

630. AMID5, EC 3.5.1.4
   H2O + Acrylamide → NH3 + Acrylate  (cytosol)
   Genes: peg.973

631. ATP phosphohydrolase (protein-secreting), EC 3.6.1.3
   H2O + ATP → ADP + Phosphate + H+  (cytosol)
   Genes: none (spontaneous)

632. 2-Oxo-4-methyl-3-carboxypentanoate decarboxylation
   H+ + 2-isopropyl-3-oxosuccinate → CO2 + 4MOP  (cytosol)
   Genes: none (spontaneous)

633. rxn04132
   H2O + 5-Hydroxyisourate → CO2 + (R)-Allantoin  (cytosol)
   Genes: none (spontaneous)

634. rxn04133
   H2O + 5-Hydroxyisourate → CO2 + (S)(+)-Allantoin_C4H6N4O3  (cytosol)
   Genes: none (spontaneous)

635. H2Ot5
   H2O [cytosol] → H2O [extracellular]
   Genes: none (spontaneous)

636. CO2 transport via diffusion
   CO2 [extracellular] ⇌ CO2 [cytosol]
   Genes: none (spontaneous)

637. O2 transport via diffusion
   O2 [extracellular] ⇌ O2 [cytosol]
   Genes: none (spontaneous)

638. L-glutamate 5-semialdehyde dehydratase (spontaneous)
   L-Glutamate5-semialdehyde → H2O + H+ + 1-Pyrroline-5-carboxylate  (cytosol)
   Genes: none (spontaneous)

639. rxn05116
   H+ + 2-Amino-3-oxo-4-phosphonooxybutyrate → CO2 + 3-Amino-2-oxopropyl phosphate  (cytosol)
   Genes: none (spontaneous)

640. rxn03012, EC 3.5.99.-
   L-2-Amino-6-oxopimelate → H2O + H+ + tetrahydrodipicolinate  (cytosol)
   Genes: none (spontaneous)

641. L-2-amino-3-oxobutanoate decarboxylation (spontaneous)
   H+ + L-2-Amino-acetoacetate → CO2 + Aminoacetone  (cytosol)
   Genes: none (spontaneous)

642. rxn04457
   H+ + 5-Hydroxy-2-oxo-4-ureido-2,5-dihydro-1H-imidazole-5-carboxylate → CO2 + (R)-Allantoin  (cytosol)
   Genes: none (spontaneous)

643. rxn04456, EC 4.1.1.-
   H+ + 5-Hydroxy-2-oxo-4-ureido-2,5-dihydro-1H-imidazole-5-carboxylate → CO2 + (S)(+)-Allantoin_C4H6N4O3  (cytosol)
   Genes: none (spontaneous)

644. 2-Aminoadipate 6-semialdehyde, EC 1.4.1.18
   2-Aminoadipate 6-semialdehyde → H2O + H+ + delta1-Piperideine-6-L-carboxylate  (cytosol)
   Genes: none (spontaneous)

645. 6-Amino-2-oxohexanoate cyclation
   2-Oxo-6-aminocaproate → H2O + H+ + delta1-Piperideine-2-carboxylate  (cytosol)
   Genes: none (spontaneous)

646. Urea transport via facilitate diffusion
   Urea [extracellular] ⇌ Urea [cytosol]
   Genes: none (spontaneous)

647. magnesium transport via ABC system, EC 3.6.3.2, 7.2.2.m
   H2O [cytosol] + ATP [cytosol] + Mg [extracellular] → ADP [cytosol] + Phosphate [cytosol] + H+ [cytosol] + Mg [cytosol]
   Genes: UNIVERSAL

648. Fe3+-ABC transport, EC 3.6.3.30, 7.2.2.e
   H2O [cytosol] + ATP [cytosol] + fe3 [extracellular] → ADP [cytosol] + Phosphate [cytosol] + H+ [cytosol] + fe3 [cytosol]
   Genes: UNIVERSAL

649. UDP-2,3-bis(3-hydroxytetradecanoyl)glucosamine diphosphatase, EC 3.6.1.-
   H2O + UDP-2,3-bis(3-hydroxytetradecanoyl)glucosamine → UMP + Lipid X  (cytosol)
   Genes: INITIAL GAP FILLING

650. sedoheptulose 7-phosphate isomerase, EC 5.-.-.-
   Sedoheptulose7-phosphate ⇌ D-Glycero-D-manno-heptose7-phosphate  (cytosol)
   Genes: INITIAL GAP FILLING

651. dTDP-6-deoxy-L-mannose:NADP+ 4-oxidoreductase, EC 1.1.1.133
   NADP + dTDP-rhamnose ⇌ NADPH + H+ + dTDP-4-oxo-L-rhamnose  (cytosol)
   Genes: INITIAL GAP FILLING

652. dTDP-4-dehydro-6-deoxy-D-glucose 3,5-epimerase, EC 5.1.3.13
   dTDP-4-oxo-6-deoxy-D-glucose ⇌ dTDP-4-oxo-L-rhamnose  (cytosol)
   Genes: INITIAL GAP FILLING

653. Endotoxin Synthesis (myristoyl transferase), EC 2.3.1.-
   Lauroyl-KDO2-lipid IV(A) + Myristoyl-ACP → kdo2-lipid a + ACP  (cytosol)
   Genes: INITIAL GAP FILLING

654. heptosyltransferase I (LPS core synthesis), EC 2.4.1.-
   kdo2-lipid a + ADP-L-glycero-D-manno-heptose ⇌ ADP + heptosyl-kdo2-lipidA  (cytosol)
   Genes: INITIAL GAP FILLING

655. heptosyltransferase II (LPS core synthesis), EC 2.4.1.-
   ADP-L-glycero-D-manno-heptose + heptosyl-kdo2-lipidA ⇌ ADP + heptosyl-heptosyl-kdo2-lipidA  (cytosol)
   Genes: peg.5929

656. LPS heptose kinase I (LPS core synthesis), EC 2.7.-.-
   ATP + heptosyl-heptosyl-kdo2-lipidA ⇌ ADP + phospho-heptosyl-heptosyl-kdo2-lipidA  (cytosol)
   Genes: INITIAL GAP FILLING

657. heptosyltransferase III (LPS core synthesis), EC 2.4.1.-
   ADP-L-glycero-D-manno-heptose + phospho-heptosyl-heptosyl-kdo2-lipidA ⇌ ADP + heptosyl-phospho-heptosyl-heptosyl-kdo2-lipidA  (cytosol)
   Genes: INITIAL GAP FILLING

658. LPS heptose kinase II (LPS core synthesis)
   ATP + heptosyl-phospho-heptosyl-heptosyl-kdo2-lipidA ⇌ ADP + phospho-heptosyl-phospho-heptosyl-heptosyl-kdo2-lipidA  (cytosol)
   Genes: INITIAL GAP FILLING

659. 3-deoxy-D-manno-octulosonic acid transferase III (LPS core biosynthesis)
   CMP-KDO + phospho-heptosyl-phospho-heptosyl-heptosyl-kdo2-lipidA ⇌ CMP + kdo-phospho-heptosyl-phospho-heptosyl-heptosyl-kdo2-lipidA  (cytosol)
   Genes: INITIAL GAP FILLING

660. chorismate pyruvate-lyase (4-hydroxybenzoate-forming), EC 4.1.3.40
   Chorismate → Pyruvate + 4-Hydroxybenzoate  (cytosol)
   Genes: GAP FILLING

661. D-Arabinose-5-phosphate ketol-isomerase, EC 5.3.1.13
   D-Arabinose5-phosphate ⇌ D-Ribulose5-phosphate  (cytosol)
   Genes: GAP FILLING

662. Protoporphyrinogen-IX:oxygen oxidoreductase, EC 1.3.3.4
   3 O2 + 2 ProtoporphyrinogenIX ⇌ 6 H2O + 2 Protoporphyrin  (cytosol)
   Genes: GAP FILLING

663. 3-Deoxy-D-manno-octulosonate-8-phosphate 8-phosphohydrolase, EC 3.1.3.45
   H2O + 3-Deoxy-D-manno-octulosonate8-phosphate → Phosphate + H+ + KDO  (cytosol)
   Genes: GAP FILLING

664. 4-phospho-D-erythronate:NAD+ 2-oxidoreductase, EC 1.1.1.290
   NAD + 4-Phosphoerythronate ⇌ NADH + H+ + 2-Oxo-3-hydroxy-4-phosphobutanoate  (cytosol)
   Genes: GAP FILLING

665. 2-Amino-4-hydroxy-6-(erythro-1,2,3-trihydroxypropyl), EC 3.1.3.1
   3 H2O + 7,8-Dihydroneopterin 3'-triphosphate → 3 Phosphate + 3 H+ + Dihydroneopterin  (cytosol)
   Genes: GAP FILLING

666. 4-amino-4-deoxychorismate pyruvate-lyase, EC 4.1.3.38
   ADC → Pyruvate + H+ + ABEE  (cytosol)
   Genes: GAP FILLING

667. 2-Octaprenyl-3-methyl-6-methoxy-1,4-benzoquinone ,NADPH2:oxygen, EC 1.14.13.-
   NADPH + O2 + 2-Octaprenyl-3-methyl-6-methoxy-1,4-benzoquinone → H2O + NADP + 2-Octaprenyl-3-methyl-5-hydroxy-6-methoxy-1,4-benzoquinone  (cytosol)
   Genes: GAP FILLING

668. pyrimidine phosphatase, EC 3.1.3.-
   H2O + 5-Amino-6--5-phosphoribitylaminouracil → Phosphate + H+ + 4--1-D-Ribitylamino-5-aminouracil  (cytosol)
   Genes: GAP FILLING

669. calcium transport via ABC system, EC 3.6.3.-
   H2O [cytosol] + ATP [cytosol] + Ca2+ [extracellular] → ADP [cytosol] + Phosphate [cytosol] + Ca2+ [cytosol] + H+ [cytosol]
   Genes: GAP FILLING

670. CTP:D-glucose-1-phosphate cytidylyltransferase, EC 2.7.7.33
   CTP + Glucose-1-phosphate ⇌ PPi + CDP-glucose  (cytosol)
   Genes: peg.5980

671. CDPglucose 4,6-hydro-lyase, EC 4.2.1.45
   CDP-glucose → H2O + CDP-4-dehydro-6-deoxy-D-glucose  (cytosol)
   Genes: peg.5979

672. ZN2t4
   Zn2+ [cytosol] + H+ [extracellular] + K+ [extracellular] ⇌ Zn2+ [extracellular] + H+ [cytosol] + K+ [cytosol]
   Genes: peg.4938 or peg.5050

673. Zinc-ABC transport, EC 3.A.1.15.-, 7.2.2.s
   H2O [cytosol] + ATP [cytosol] + Zn2+ [extracellular] → ADP [cytosol] + Phosphate [cytosol] + Zn2+ [cytosol] + H+ [cytosol]
   Genes: peg.7769 and peg.7770 and peg.7771

674. cpd00155 phosphorylase, EC 2.4.1.1
   Phosphate + H+ + Glycogen ⇌ Glucose-1-phosphate + glycogen(n-1)  (cytosol)
   Genes: peg.8139

675. dTTP:alpha-D-glucose-1-phosphate thymidylyltransferase, EC 2.7.7.24
   Glucose-1-phosphate + TTP ⇌ PPi + dTDPglucose  (cytosol)
   Genes: GAP FILLING

676. dTDPglucose 4,6-hydro-lyase, EC 4.2.1.46
   dTDPglucose → H2O + dTDP-4-oxo-6-deoxy-D-glucose  (cytosol)
   Genes: INITIAL GAP FILLING

677. glycogen synthase (ADPGlc), EC 2.4.1.21
   ADPglucose + glycogen(n-1) ⇌ ADP + Glycogen  (cytosol)
   Genes: peg.2778 or peg.6459

678. Copper transport via ABC system
   H2O [cytosol] + ATP [cytosol] + Cu2+ [extracellular] → ADP [cytosol] + Phosphate [cytosol] + Cu2+ [cytosol] + H+ [cytosol]
   Genes: peg.2769 or peg.700

679. Copper export via ATPase, EC 3.6.3.-, 3.6.3.4, 3.A.3.-.-
   H2O [cytosol] + ATP [cytosol] + Cu2+ [cytosol] → ADP [cytosol] + Phosphate [cytosol] + Cu2+ [extracellular] + H+ [cytosol]
   Genes: peg.2769 or peg.700